Ascorbate and aldarate metabolism in Escherichia coli O104:H4 (strain 2009EL-2071)
Subsystem of Path2Models BMID000000142597, a genome-scale metabolic model of Escherichia coli O104:H4 (strain 2009EL-2071). It holds 13 reactions and 18 genes.
The model assigns no subsystems; reactions are grouped by the KEGG pathway of their KEGG reaction, so a group may be only a fragment of its pathway. Arrows are two-way because the pipeline did not curate directions.

1. L-ribulose-5-phosphate 4-epimerase, EC 5.1.3.4
   D-xylulose 5-phosphate(2-) ⇌ L-ribulose 5-phosphate(2-)  (intracellular)
   Genes: O3O_04135 or O3O_24735 or O3O_02735

2. L-ribulose-5-phosphate 3-epimerase, EC 5.-.-.-, 5.1.3.1, 5.1.3.22
   L-xylulose 5-phosphate(2-) ⇌ L-ribulose 5-phosphate(2-)  (intracellular)
   Genes: O3O_02730

3. 3-Dehydro-L-gulonate:NADP+ 2-oxidoreductase, EC 1.1.1.130
   H(+) + NADPH + 2,3-diketogulonate ⇌ NADP(+) + 3-dehydro-L-gulonate  (intracellular)
   Genes: O3O_24700

4. 3-Dehydro-L-gulonate:NAD+ 2-oxidoreductase, EC 1.1.1.130
   H(+) + NADH(2-) + 2,3-diketogulonate ⇌ 3-dehydro-L-gulonate + NAD(+)  (intracellular)
   Genes: O3O_24700

5. UDP-glucose:NAD+ 6-oxidoreductase, EC 1.1.1.22
   H2O + UDP-D-glucose(2-) + 2 NAD(+) ⇌ 3 H(+) + 2 NADH(2-) + UDP-alpha-D-glucuronate(3-)  (intracellular)
   Genes: O3O_16345

6. R07671, EC 2.7.1.69
   ascorbate + Protein N(pi)-phospho-L-histidine ⇌ Protein histidine + L-ascorbate-6-phosphate  (intracellular)
   Genes: O3O_02710 or O3O_02715 or O3O_02720 or O3O_03210 or O3O_03215 or O3O_03220 or O3O_04465

7. R07677, EC 3.1.1.-
   H2O + L-ascorbate-6-phosphate ⇌ H(+) + 3-dehydro-L-gulonate 6-phosphate  (intracellular)
   Genes: O3O_02705

8. 3-dehydro-L-gulonate-6-phosphate carboxy-lyase, EC 4.1.1.85
   H(+) + 3-dehydro-L-gulonate 6-phosphate ⇌ L-xylulose 5-phosphate(2-) + CO(2)  (intracellular)
   Genes: O3O_02725

9. R03277, EC 4.1.2.20
   pyruvate + 2-hydroxy-3-oxopropanoate ⇌ 2-dehydro-3-deoxy-D-glucarate(2-)  (intracellular)
   Genes: O3O_22335

10. D-glucarate hydro-lyase, EC 4.2.1.40
   H2O + 2-dehydro-3-deoxy-D-glucarate(2-) ⇌ D-glucarate  (intracellular)
   Genes: O3O_20075

11. D-Glucarate hydro-lyase, EC 4.2.1.40
   H2O + 5-dehydro-4-deoxy-D-glucarate(2-) ⇌ D-glucarate  (intracellular)
   Genes: O3O_20075

12. 5-Dehydro-4-deoxy-D-glucarate tartronate-semialdehyde-lyase, EC 4.1.2.20
   pyruvate + 2-hydroxy-3-oxopropanoate ⇌ 5-dehydro-4-deoxy-D-glucarate(2-)  (intracellular)
   Genes: O3O_22335

13. galactarate hydro-lyase (5-dehydro-4-deoxy-D-glucarate-forming), EC 4.2.1.42
   H2O + 5-dehydro-4-deoxy-D-glucarate(2-) ⇌ D-galactarate  (intracellular)
   Genes: O3O_22345

Genes: O3O_04135, O3O_24735, O3O_02735, O3O_16345, O3O_24700, O3O_02710, O3O_02715, O3O_02720, O3O_03210, O3O_03215, O3O_03220, O3O_04465, O3O_02705, O3O_02725, O3O_02730, O3O_22335, O3O_20075, O3O_22345